Lipopolysaccharide biosynthesis in Shewanella oneidensis MR-1
Subsystem of KBase model GCF_000146165.2, a genome-scale metabolic model of Shewanella oneidensis MR-1. It holds 18 reactions and 12 genes.
The model file names no subsystems; reactions are grouped by the subsystem or pathway that their identifiers have in BiGG, VMH, KEGG or MetaCyc, so a group may be only a fragment of its pathway.

reaction | equation | compartment | EC | gene rule | PMID
phosphoenolpyruvate:D-arabinose-5-phosphate C-(1-carboxyvinyl)transferase (phosphate-hydrolysing, 2-carboxy-2-oxoethyl-forming) | H2O + Phosphoenolpyruvate + D-Arabinose5-phosphate -> Phosphate + 3-Deoxy-D-manno-octulosonate8-phosphate | cytosol | 2.5.1.55, 4.1.2.16 | SO_3827 | -
3-Deoxy-D-manno-octulosonate-8-phosphate 8-phosphohydrolase | H2O + 3-Deoxy-D-manno-octulosonate8-phosphate -> Phosphate + KDO | cytosol | 3.1.3.45 | SO_3957 | -
CTP:3-deoxy-D-manno-octulosonate cytidylyltransferase | CTP + KDO -> PPi + H+ + CMP-KDO | cytosol | 2.7.7.38 | SO_2478 | -
CMP-3-deoxy-D-manno-oct-2-ulosonate:lipid IVA 3-deoxy-D-manno-oct-2-ulosonate transferase | CMP-KDO + Lipid IV(A) -> CMP + H+ + KDO-lipid IV(A) | cytosol | 2.4.99.12 | - | -
CMP-3-deoxy-D-manno-oct-2-ulosonate:(KDO)-lipid IVA 3-deoxy-D-manno-oct-2-ulosonate transferase | CMP-KDO + KDO-lipid IV(A) -> CMP + H+ + kdo2-lipid iva | cytosol | 2.4.99.13 | - | -
Endotoxin Synthesis (lauroyl transferase) | kdo2-lipid iva + Dodecanoyl-ACP -> Lauroyl-KDO2-lipid IV(A) + ACP | cytosol | 2.3.1.-, 2.3.1.241 | SO_2088 and SO_3746 | -
Endotoxin Synthesis (myristoyl transferase) | Lauroyl-KDO2-lipid IV(A) + Myristoyl-ACP -> kdo2-lipid a + ACP | cytosol | 2.3.1.- | - | -
(R)-3-Hydroxytetradecanoly-[acyl-carrier-protein]:UDP-N-acetyl-glucosamine 3-O-(3-hydroxytetradecanoyl)transferase | UDP-N-acetylglucosamine + H+ + HMA -> UDP-3-O-(beta-hydroxymyristoyl)-N-acetylglucosamine + ACP | cytosol | 2.3.1.129 | SO_1641 | -
UDP-3-O-[(3R)-3-hydroxymyristoyl]-N-acetylglucosamine amidohydrolase | H2O + UDP-3-O-(beta-hydroxymyristoyl)-N-acetylglucosamine <-> Acetate + UDP-3-O-(beta-hydroxymyristoyl)-D-glucosamine | cytosol | 3.5.1.108 | SO_4214 | -
(3R)-3-hydroxymyristoyl-[acyl-carrier protein]:UDP-3-O-[(3R)-3-hydroxymyristoyl]-alpha-D-glucosamine N-acetyltransferase | UDP-3-O-(beta-hydroxymyristoyl)-D-glucosamine + HMA -> UDP-2,3-bis(3-hydroxytetradecanoyl)glucosamine + ACP | cytosol | 2.3.1.191 | SO_1639 | -
UDP-2,3-bis(3-hydroxytetradecanoyl)glucosamine:2,3-bis-(3-hydroxytetradecanoyl)-alpha-D-glucosaminyl-1-phosphate 2,3-bis(3-hydroxytetradecanoyl)-glucosaminyltransferase | UDP-2,3-bis(3-hydroxytetradecanoyl)glucosamine + Lipid X <-> UDP + Lipid A disaccharide | cytosol | 2.4.1.182 | SO_1642 | -
ATP:2,3,2',3'-tetrakis(3-hydroxytetradecanoyl)-D-glucosaminyl-beta-D-1,6-glucosaminyl-alpha-phosphate 4-O'-phosphotransferase | ATP + Lipid A disaccharide <-> ADP + H+ + Lipid IV(A) | cytosol | 2.7.1.130 | SO_2801 | -
UDP-2,3-bis[(3R)-3-hydroxymyristoyl]-alpha-D-glucosamine 2,3-bis[(3R)-3-hydroxymyristoyl]-beta-D-glucosaminyl 1-phosphate phosphohydrolase | H2O + UDP-2,3-bis(3-hydroxytetradecanoyl)glucosamine -> 2 H+ + UMP + Lipid X | cytosol | 3.6.1.54 | SO_1789 | -
D-glycero-beta-D-manno-heptose-7-phosphate aldose-ketose-isomerase | Sedoheptulose7-phosphate -> D-Glycero-D-manno-heptose7-phosphate | cytosol | 5.3.1.28 | - | -
ATP:D-glycero-beta-D-manno-heptose 7-phosphate 1-phosphotransferase | ATP + D-Glycero-D-manno-heptose7-phosphate -> ADP + H+ + D-Glycero-D-manno-heptose1-7-bisphosphate | cytosol | 2.7.1.167 | - | -
D-glycero-beta-D-manno-heptose 1,7-bisphosphate 7-phosphohydrolase | H2O + D-Glycero-D-manno-heptose1-7-bisphosphate -> Phosphate + D-Glycero-D-manno-heptose1-phosphate | cytosol | 3.1.3.82 | SO_2851 | -
ATP:D-glycero-beta-D-manno-heptose 1-phosphate adenylyltransferase | ATP + D-Glycero-D-manno-heptose1-phosphate -> PPi + ADP-D-glycero-D-manno-heptose | cytosol | 2.7.7.70 | - | -
ADP-D-glycero-D-manno-heptose 6-epimerase | ADP-D-glycero-D-manno-heptose -> ADP-L-glycero-D-manno-heptose | cytosol | 5.1.3.20 | - | -